One subsystem of AGORA2 Helicobacter pylori GAMchJs106B, a genome-scale metabolic model of Helicobacter pylori GAMchJs106B, version 2.01: 4 reactions and 1 gene.
Reactions are grouped by the subsystem they have in other AGORA2 strains.

1. GD1b synthase
   CMP-N-acetyl-beta-neuraminate(2-) + ganglioside GM1 <=> CMP + GD1b + H+  (cytoplasm)
   Genes: HMPREF1431_RS04255

2. GD2 synthase
   N-Acetyl-D-galactosaminyl-1,4-beta-N-acetylneuraminyl-2,3-alpha-D- galactosyl-1,4-beta-D-glucosylceramide + CMP-N-acetyl-beta-neuraminate(2-) <=> CMP + GD2 + H+  (cytoplasm)
   Genes: HMPREF1431_RS04255

3. GQ1 synthase
   CMP-N-acetyl-beta-neuraminate(2-) + GT1a <=> CMP + GQ1 + H+  (cytoplasm)
   Genes: HMPREF1431_RS04255

4. GT1b synthase
   CMP-N-acetyl-beta-neuraminate(2-) + N-acetylneuraminosyl-D-galactosyl-N-acetyl-D-galactosaminyl-(N-acetylneuraminosyl)-D-galactosyl-D-glucosylceramide dianion <=> CMP + GT1b + H+  (cytoplasm)
   Genes: HMPREF1431_RS04255

Subsystem: O-glycan degradation